EMBL GEMs Lactobacillus pontis DSM 8475, a genome-scale metabolic model of Lactobacillus pontis DSM 8475: subsystems with one or two reactions
The model file names no subsystems; reactions are grouped by the subsystem or pathway that their identifiers have in BiGG, VMH, KEGG or MetaCyc, so a group may be only a fragment of its pathway.

Benzoate degradation
- CoA + 3-Oxoadipyl-CoA → Acetyl-CoA + Succinyl-CoA in the cytosol. 3-oxoadipyl-CoA thiolase (EC 2.3.1.174), encoded by LP475_RS00240 [WP_057807864_1].

Aminosugars metabolism
- N-Acetyl-D-glucosamine 6-phosphate ⇌ N-Acetyl-D-glucosamine 1-phosphate in the cytosol. Phosphoacetylglucosamine mutase (EC 5.4.2.3), no gene assigned.

Carbohydrate Metabolism
- (S)-2-Acetolactate + H+ → CO2 + R Acetoin in the cytosol. Acetolactate decarboxylase (EC 4.1.1.5), encoded by budA [WP_057806524_1].

Valine, leucine, and isoleucine metabolism
- H+ + 2 Pyruvate → (S)-2-Acetolactate + CO2 in the cytosol. Acetolactate synthase (EC 2.2.1.6), no gene assigned.

Pyruvate Met
- Acetyl phosphate + H2O → Acetate + H+ + Phosphate in the cytosol. Acylphosphatase (2) (EC 3.6.1.7), encoded by LP475_RS05710 [WP_057806760_1].

Nucleotides
- DAMP + DATP ⇌ 2 DADP in the cytosol. Adenylate kinase (d form), encoded by LP475_RS06620 [WP_057805812_1].

Purine metabolism (De novo)
- 5-amino-1-(5-phospho-D-ribosyl)imidazole + ATP + CO2 + H2O → 5-amino-1-(5-phospho-D-ribosyl)imidazole-4-carboxylate + ADP + 2 H+ + Phosphate in the cytosol. Phosphoribosylaminoimidazole carboxylase  ATP dependent, encoded by WP_057806595.1 and purE [WP_057806596_1].

IMP Biosynthesis
- 5-amino-1-(5-phospho-D-ribosyl)imidazole + CO2 ⇌ 5-amino-1-(5-phospho-D-ribosyl)imidazole-4-carboxylate + H+ in the cytosol. Phosphoribosylaminoimidazole carboxylase (EC 4.1.1.21), no gene assigned.

Stickland Reaction
- 2-Oxoglutarate + D-Alanine ⇌ D-Glutamate + Pyruvate in the cytosol. D-alanine transaminase (EC 2.6.1.21), no gene assigned.

Glycerolipid metabolism
- D-Glyceraldehyde + H+ + NADPH → Glycerol + NADP+ in the cytosol. Alcohol dehydrogenase  glycerol  NADP (EC 1.1.1.72), encoded by LP475_RS00425 [WP_057806353_1].

Purine metabolism
- Allantoin [extracellular space] + H+ [extracellular space] ⇌ Allantoin [cytosol] + H+ [cytosol]. Allantoin transport in via proton symport, no gene assigned.
- ATP + IDP → ADP + ITP in the cytosol. Nucleoside diphosphate kinase  ATPIDP (EC 2.7.4.6), encoded by ndk [WP_057806516_1].

beta-Alanine metabolism
- Beta-Alanine + Pyruvate ⇌ L-Alanine + Malonate semialdehyde in the cytosol. B alanine pyruvate aminotransferase (EC 2.6.1.18), no gene assigned.

ARG transport
- Ornithine [cytosol] + L-Arginine [extracellular space] ⇌ L-Arginine [cytosol] + Ornithine [extracellular space]. Arginine/ornithine antiporter, encoded by LP475_RS02425 [WP_057807167_1].

Nitrogen metabolism
- ATP + CO2 + Ammonium ⇌ ADP + Carbamoyl phosphate + 2 H+ in the cytosol. Carbamate kinase (EC 2.7.2.2), encoded by arcC [WP_057807191_1].

Cellulose Metabolism
- 2 H2O + Cellulose (n=6 repeating units) → 3 Cellobiose in the cytosol. Celluase, no gene assigned.

Secondary transporters
- H+ [extracellular space] + Chorismate [extracellular space] ⇌ Chorismate [cytosol] + H+ [cytosol]. Chorismate transport inout via proton symport, no gene assigned.
- H+ [extracellular space] + D-Sorbitol [extracellular space] → H+ [cytosol] + D-Sorbitol [cytosol]. D sorbitol transport in via proton symport, no gene assigned.

Amino Acid Metabolism
- L-Aspartate 4-semialdehyde + H+ + NADPH + Putrescine → H2O + NADP+ + Carboxyspermidine in the cytosol. Carboxyspermidine dehydrogenase (EC 1.5.1.43), no gene assigned.
- H+ + Carboxyspermidine → CO2 + Spermidine in the cytosol. Carboxynorspermidine decarboxylase (EC 4.1.1.96), no gene assigned.

Phenylacetyl-CoA pathway
- CoA + 2 H2O + 1,2-Dihydroxy-1,2-dihydrophenylacetyl-CoA → (3S)-3-Hydroxyadipyl-CoA + Acetyl-CoA + H+ + H2 in the cytosol. 1,2-Dihydroxy-1,2-dihydrophenylacetyl-CoA Hydratase/Isomerase/Ketothiolase complex, no gene assigned.

Tetrahydrobiopterin
- H+ + NADH + 6,7-Dihydrobiopterin → NAD+ + Tetrahydrobiopterin in the cytosol. 6,7-dihydropteridine reductase (EC 1.5.1.34), no gene assigned.

Fatty Acid Metabolism
- 4 H+ + Hexadecanoate (n-C16:0) + Malonyl-CoA + 3 NADPH + O2 → CO2 + CoA + 3 H2O + 3 NADP+ + Octadecenoate (n-C18:1) in the cytosol. Fatty acid synthase  n C181, no gene assigned.
- H2O + Phosphatidyl 1D myo inositol → 1,2-Diacyl-sn-glycerol (dihexadecanoyl, n-C16:0) + H+ + 1D-myo-Inositol 1-phosphate in the cytosol. PLCD, no gene assigned.

Fatty acid synthesis
- Dodecanoyl-ACP (n-C12:0ACP) + 2 H+ + Malonyl-[acyl-carrier protein] + NADPH → Acyl carrier protein + CO2 + H2O + NADP+ + Cis-tetradec-7-enoyl-[acyl-carrier protein] (n-C14:1) in the cytosol. Fatty acid biosynthesis (n-C14:1), no gene assigned.

Phosphate and sulfur
- O2 + Butanesulfonate + Flavin mononucleotide reduced → Butanal + FMN + H+ + H2O + Sulfite in the cytosol. FMN dependent monooxygenase  butanesulfonate, no gene assigned.
- 4 H+ + 3 NADPH + Sulfite → 3 H2O + Hydrogen sulfide + 3 NADP+ in the cytosol. Sulfite reductase  NADPH2 (EC 1.8.1.2), no gene assigned.

Membrane bioenergetics
- FMN + H+ + NADPH → NADP+ + Flavin mononucleotide reduced in the cytosol. FMN reductase  NADPH dependent, encoded by LP475_RS00400 [WP_057806360_1].

Galactose metabolism
- Alpha-D-Galactose 1-phosphate + H+ + UTP ⇌ Diphosphate + UDPgalactose in the cytosol. Galactose 1 phosphate uridylyltransferase (EC 2.7.7.64), encoded by LP475_RS07695 [WP_057807283_1].
- H2O + Raffinose → D-Galactose + Sucrose in the cytosol. Raffinose galactohydrolase (EC 3.2.1.22), encoded by LP475_RS00950 [WP_057806564_1].

Glycine, serine and threonine metabolism
- Glycine + H+ + Lipoylprotein → CO2 + S Aminomethyldihydrolipoylprotein in the cytosol. Glycine-cleavage complex (EC 1.4.4.2), no gene assigned.

One carbon pool by folate
- 5,6,7,8-Tetrahydrofolate + S Aminomethyldihydrolipoylprotein → 5,10-Methylenetetrahydrofolate + Ammonium + Dihydrolipolprotein in the cytosol. Glycine cleavage complex (EC 2.1.2.10), no gene assigned.

Putative Transporters
- D-Glucarate [extracellular space] + H+ [extracellular space] ⇌ D-Glucarate [cytosol] + H+ [cytosol]. D-glucarate transport via proton symport, reversible, no gene assigned.

Glutamate metabolism
- ATP + L-Glutamate + Ammonium → ADP + L-Glutamine + H+ + Phosphate in the cytosol. Glutamine synthetase (EC 6.3.1.2), encoded by glnA [WP_057806796_1].

Glyoxylate Metabolism
- ATP + (R)-Glycerate → 3-Phospho-D-glycerate + ADP + H+ in the cytosol. Glycerate kinase (EC 2.7.1.31), no gene assigned.

Glyoxylate and dicarboxylate metabolism
- Glycolate + O2 → Glyoxylate + Hydrogen peroxide in the cytosol. Glycolate oxidase (EC 1.1.3.15), no gene assigned.

Calvin cycle/Pentose phosphate pathway
- (R)-S-Lactoylglutathione ⇌ Reduced glutathione + Methylglyoxal in the cytosol. Glyoxalase I; Ni-dependent (EC 4.4.1.5), no gene assigned.

ATP-driven transport
- ATP [cytosol] + H2O [cytosol] + L-Lysine [extracellular space] → ADP [cytosol] + H+ [cytosol] + L-Lysine [cytosol] + Phosphate [cytosol]. L-lysine transport via ABC system (EC 3.6.3.21), encoded by LP475_RS06850 [WP_057807992_1].

Inositol Metabolism
- CoA + Malonate semialdehyde + NAD+ → Acetyl-CoA + CO2 + NADH in the cytosol. Methylmalonate-semialdehyde dehydrogenase (malonic semialdehyde) (EC 1.2.1.27), no gene assigned.

Mannitol Metabolism
- NAD+ + D-Mannitol → D-Fructose + H+ + NADH in the cytosol. Mannitol dehydrogenase (fructose) (EC 1.1.1.67), encoded by LP475_RS04225 [WP_057808325_1].
- NAD+ + D-Mannitol ⇌ H+ + D-Mannose + NADH in the cytosol. Mannitol dehydrogenase (EC 1.1.1.255), encoded by LP475_RS04225 [WP_057808325_1].

Wood Ljungadhl Pathway
- H+ + 5,10-Methylenetetrahydrofolate + 2 NADH + Ferredoxin (oxidized form 4:2) ⇌ 5-Methyltetrahydrofolate + 2 NAD+ + Ferredoxin (reduced form 4:2) in the cytosol. 5,10-methylenetetrahydrofolate reductase (Ferredoxin) Electron bifurcating, no gene assigned.

Redox Metabolism
- NADP+ + 2 Mycothiol (reduced) ⇌ H+ + NADPH + Mycothiol (oxidized - dimer) in the cytosol. MYCTR, no gene assigned.
- Oxidized glutathione + 2 Mycothiol (reduced) ⇌ 2 Reduced glutathione + Mycothiol (oxidized - dimer) in the cytosol. MYCTR2, no gene assigned.

Nicotinate and nicotinamide metabolism
- H+ + Nicotinate + 5-Phospho-alpha-D-ribose 1-diphosphate → Nicotinate D-ribonucleotide + Diphosphate in the cytosol. NAPRTase (EC 2.4.2.11), encoded by LP475_RS01575 [WP_057807538_1] or LP475_RS04665 [WP_057807714_1].

Biomass and maintenance functions
- ATP + H2O → ADP + H+ + Phosphate in the cytosol. Nucleoside-triphosphatase (ATP) (EC 3.6.4.9), encoded by rsgA [WP_057806148_1] or ftsH [WP_057806382_1] or dnaK [WP_057808217_1].
- ATP + H2O → ADP + H+ + Phosphate in the cytosol. ATP maintenance requirement (EC 3.6.1.15, 3.6.1.3, 3.6.1.5), spontaneous (no gene).

Nitrite metabolism
- Nitrate + Reduced thioredoxin → H2O + Nitrite + Oxidized thioredoxin in the cytosol. NTRARz, encoded by ahpC [WP_057806217_1].

Gluconeogenesis
- H+ + Pyruvate + Lipoamide → CO2 + S-Acetyldihydrolipoamide in the cytosol. Pyruvate dehydrogenase (lipoamide) (EC 1.2.4.1), no gene assigned.
- CoA + S-Acetyldihydrolipoamide ⇌ Acetyl-CoA + Dihydrolipoamide in the cytosol. Pyruvate dehydrogenase (dihydrolipoamide) reversible (EC 2.3.1.12), no gene assigned.

TCA cycle
- NAD+ + Dihydrolipoamide → H+ + NADH + Lipoamide in the cytosol. Pyruvate dehydrogenase (dihydrolipoamide dehydrogenase) reversible (EC 1.8.1.4), encoded by lpdA [WP_057808161_1].

Phenylalanine metabolism
- H2 + O2 + Phenylacetyl-CoA → 1,2-Dihydroxy-1,2-dihydrophenylacetyl-CoA in the cytosol. Phenylacetyl-CoA oxygenase/reductase, no gene assigned.

Homogentisate Pathway
- O2 + L-Phenylalanine + Tetrahydrobiopterin → H2O + L-Tyrosine + 6,7-Dihydrobiopterin in the cytosol. L-Phenylalanine,tetrahydrobiopterin:oxygen oxidoreductase (4-hydroxylating) Phenylalanine, tyrosine and tryptophan biosynthesis EC:1.14.16.1, no gene assigned.

Respiration
- ATP + Diphosphate → ADP + Inorganic triphosphate in the cytosol. Polyphosphate kinase, encoded by LP475_RS01895 [WP_057807420_1] or LP475_RS00085 [WP_057807809_1].
- ATP + Phosphate → ADP + Diphosphate in the cytosol. Polyphosphate kinase, encoded by LP475_RS00085 [WP_057807809_1].

CoA Biosynthesis
- D-4'-Phosphopantothenate + ATP + L-Cysteine → N-((R)-4-Phosphopantothenoyl)-L-cysteine + AMP + H+ + Diphosphate in the cytosol. 4'-Phosphopantothenate:L-cysteine ligase (EC 6.3.2.5), encoded by WP_083479774.1.

Histidine metabolism
- ATP + Alpha-D-Ribose 5-phosphate ⇌ AMP + H+ + 5-Phospho-alpha-D-ribose 1-diphosphate in the cytosol. Phosphoribosylpyrophosphate synthetase (EC 2.7.6.1), encoded by LP475_RS01250 [WP_057806464_1].

Vitamin B6 metabolism
- O2 + Pyridoxine → Hydrogen peroxide + Pyridoxal in the cytosol. Pyridoxine oxidase (EC 1.4.3.5), no gene assigned.

Raffinose Metabolism
- H2O + Raffinose → D-Fructose + Melibiose in the cytosol. Raffinose hydrolyzing enzyme (EC 3.2.1.26), encoded by LP475_RS08195 [WP_057805681_1].

Alternate Carbon source
- H2O + Raffinose → D-Fructose + Melibiose in the periplasm. Raffinose hydrolase (EC 3.2.1.26), encoded by LP475_RS08195 [WP_057805681_1].

Pentose and glucuronate interconversions
- ATP + D-Ribulose → ADP + H+ + D-Ribulose 5-phosphate in the cytosol. RBK Dr (EC 2.7.1.16, 2.7.1.47), no gene assigned.

Fructose and mannose metabolism
- NAD+ + D-Sorbitol → D-Fructose + H+ + NADH in the cytosol. D sorbitol dehydrogenase  D fructose producing (EC 1.1.1.15), encoded by LP475_RS04225 [WP_057808325_1].

Glycogen and sucrose metabolism
- D-Fructose 6-phosphate + UDPglucose → H+ + Sucrose 6-phosphate + UDP in the cytosol. Sucrose phosphate synthase (EC 2.4.1.14), no gene assigned.

Oxidoreduction of electron transfer metabolites
- H+ + NADPH + Succinyl-CoA ⇌ CoA + NADP+ + Succinic semialdehyde in the cytosol. Succinyl-coA reductase (NADPH) (EC 1.2.1.76), no gene assigned.

FUM transport
- Succinate [cytosol] + Fumarate [extracellular space] ⇌ Fumarate [cytosol] + Succinate [extracellular space]. Succinate:fumarate antiporter, no gene assigned.

Cofactor and Prosthetic Group Metabolism
- Hydrogen peroxide + Reduced thioredoxin → 2 H2O + Oxidized thioredoxin in the cytosol. Hydrogen peroxide reductase (thioredoxin) (EC 1.11.1.16), encoded by ahpC [WP_057806217_1] and trxA [WP_057807037_1].

Thiamine metabolism
- H2O + Thiamin → 4-Amino-5-hydroxymethyl-2-methylpyrimidine + 4-Methyl-5-(2-hydroxyethyl)-thiazole + H+ in the cytosol. Thiaminase (EC 3.5.99.2), no gene assigned.

Tryptophan metabolism
- 2-Oxoglutarate + L-Tryptophan ⇌ L-Glutamate + Indolepyruvate in the cytosol. Tryptophan transaminase (EC 2.6.1.27), encoded by LP475_RS01735 [WP_057807477_1].

Aminosugar metabolism
- H2O + UDP-N-acetyl-D-glucosamine → N-Acetyl-D-mannosamine + H+ + UDP in the cytosol. UDP-N-acetyl-D-glucosamine 2-epimerase (Hydrolysis) (EC 5.1.3.7), encoded by wecB [WP_057805744_1].